Fatty acid synthesis in Plasmodium falciparum 3D7
Subsystem of pfal_GII (Chenmengpin/computational-biology), a genome-scale metabolic model of Plasmodium falciparum 3D7. It holds 26 reactions and 27 genes.

1. glycerol-3-phosphate dehydrogenase (NAD) (G3PD1), EC 1.1.1.8, 1.1.1.94
   Glycerol3-phosphate + Nicotinamideadeninedinucleotide <-> Dihydroxyacetonephosphate + H+ + Nicotinamideadeninedinucleotide-reduced  (cytosol)
   Genes: PF3D7_1216200

2. glycerol-3-phosphate dehydrogenase (NAD), apicoplast (G3PD1rc)
   Dihydroxyacetonephosphate + H+ + Nicotinamideadeninedinucleotide-reduced <-> Glycerol3-phosphate + Nicotinamideadeninedinucleotide  (apicoplast)
   Genes: G3PDH [PF3D7_1114800]

3. HCO3 equilibration reaction (HCO3E), EC 4.2.1.1
   CO2 + H2O <-> H+ + Bicarbonate  (cytosol)
   Genes: CA [PF3D7_1140000]

4. biotin-[acetyl-CoA-carboxylase] ligase (BACCL), EC 6.2.1.11, 6.3.4.10, 6.3.4.11
   Biotin + ATP + H+ -> biotinyl-5-AMP(1-) + Diphosphate  (cytosol)
   Genes: HCS2 [PF3D7_1460000] or ACC [PF3D7_1469600]

5. stearoyl-CoA desaturase (n-C18:0CoA -> n-C18:1CoA) (DESAT18), EC 1.14.19.1
   H+ + Nicotinamideadeninedinucleotidephosphate-reduced + O2 + Stearoyl-CoA(n-C18:0CoA) -> 2 H2O + Nicotinamideadeninedinucleotidephosphate + Octadecenoyl-CoA(n-C18:1CoA)  (cytosol)
   Genes: SCD [PF3D7_0511200] and PF3D7_1367500 and PF3D7_1232300

6. glycerol-3-phosphate acyltransferase (C18:1) (GPAM_pf_18_1)
   Glycerol3-phosphate + Octadecenoyl-CoA(n-C18:1CoA) -> lysophosphatidicacid(plasmodium,C18:1) + CoenzymeA  (cytosol)
   Genes: GAT [PF3D7_1212500] or G3PAT [PF3D7_1318200]

7. fatty-acid--CoA ligase (tetradecanoate) (FACOAL140i)
   ATP + CoenzymeA + tetradecanoate(n-C14:0) -> AMP + Diphosphate + Tetradecanoyl-CoA(n-C14:0CoA)  (cytosol)
   Genes: (ACS4 [PF3D7_1372400]) or (ACS5 [PF3D7_0731600]) or (PF3D7_1477900) or (ACS1a [PF3D7_1479000]) or (ACS9 [PF3D7_0215000]) or (ACS8 [PF3D7_0215300]) or (ACS2 [PF3D7_0301000]) or (ACS6 [PF3D7_0401900]) or (ACS10 [PF3D7_0525100]) or (ACS12 [PF3D7_0619500]) or (ACS11 [PF3D7_1238800]) or (ACS3 [PF3D7_1253400]) or (ACS7 [PF3D7_1200700]) or (PF3D7_0605900)

8. fatty-acyl-CoA synthase (n-C16:0CoA) (FAS160COA), EC 2.3.1.86
   3 H+ + Malonyl-CoA + 2 Nicotinamideadeninedinucleotidephosphate-reduced + Tetradecanoyl-CoA(n-C14:0CoA) -> CO2 + CoenzymeA + H2O + 2 Nicotinamideadeninedinucleotidephosphate + Palmitoyl-CoA(n-C16:0CoA)  (cytosol)
   Genes: ELO3 [PF3D7_0920000] or PF3D7_0605900 or PF3D7_0109300

9. C160 fatty acid activation (FACOAL160i)
   ATP + CoenzymeA + Hexadecanoate(n-C16:0) -> AMP + Palmitoyl-CoA(n-C16:0CoA) + Diphosphate  (cytosol)
   Genes: (ACS4 [PF3D7_1372400]) or (ACS5 [PF3D7_0731600]) or (PF3D7_1477900) or (ACS1a [PF3D7_1479000]) or (ACS9 [PF3D7_0215000]) or (ACS8 [PF3D7_0215300]) or (ACS2 [PF3D7_0301000]) or (ACS6 [PF3D7_0401900]) or (ACS10 [PF3D7_0525100]) or (ACS12 [PF3D7_0619500]) or (ACS11 [PF3D7_1238800]) or (ACS3 [PF3D7_1253400]) or (ACS7 [PF3D7_1200700]) or (PF3D7_0605900)

10. glycerol-3-phosphate acyltransferase (C16:0) (GPAM_pf_16_0)
   Glycerol3-phosphate + Palmitoyl-CoA(n-C16:0CoA) -> lysophosphatidicacid(plasmodium,C16:0) + CoenzymeA  (cytosol)
   Genes: GAT [PF3D7_1212500] or G3PAT [PF3D7_1318200]

11. 1-acylglycerol-3-phosphate O-acyltransferase 1 (C16:0, C20:4) (AGPAT1_16_0_20_4)
   lysophosphatidicacid(plasmodium,C16:0) + C20:4-CoA -> phosphatidicacid(plasmodium,C16:0,C20:4) + CoenzymeA  (cytosol)
   Genes: LPAAT [PF3D7_1444300]

12. C180 fatty acid activation (FACOAL180i)
   ATP + CoenzymeA + octadecanoate(n-C18:0) -> AMP + Diphosphate + Stearoyl-CoA(n-C18:0CoA)  (cytosol)
   Genes: (ACS4 [PF3D7_1372400]) or (ACS5 [PF3D7_0731600]) or (PF3D7_1477900) or (ACS1a [PF3D7_1479000]) or (ACS9 [PF3D7_0215000]) or (ACS8 [PF3D7_0215300]) or (ACS2 [PF3D7_0301000]) or (ACS6 [PF3D7_0401900]) or (ACS10 [PF3D7_0525100]) or (ACS12 [PF3D7_0619500]) or (ACS11 [PF3D7_1238800]) or (ACS3 [PF3D7_1253400]) or (ACS7 [PF3D7_1200700]) or (PF3D7_0605900)

13. glycerol-3-phosphate acyltransferase (C18:0) (GPAM_pf_18_0)
   Glycerol3-phosphate + Stearoyl-CoA(n-C18:0CoA) -> lysophosphatidicacid(plasmodium,C18:0) + CoenzymeA  (cytosol)
   Genes: GAT [PF3D7_1212500] or G3PAT [PF3D7_1318200]

14. 1-acylglycerol-3-phosphate O-acyltransferase 1 (C18:0, C20:4) (AGPAT1_18_0_20_4)
   lysophosphatidicacid(plasmodium,C18:0) + C20:4-CoA -> phosphatidicacid(plasmodium,C18:0,C20:4) + CoenzymeA  (cytosol)
   Genes: LPAAT [PF3D7_1444300]

15. C181 fatty acid activation (FACOAL181i)
   ATP + CoenzymeA + octadecenoate(n-C18:1) -> AMP + Octadecenoyl-CoA(n-C18:1CoA) + Diphosphate  (cytosol)
   Genes: (ACS4 [PF3D7_1372400]) or (ACS5 [PF3D7_0731600]) or (PF3D7_1477900) or (ACS1a [PF3D7_1479000]) or (ACS9 [PF3D7_0215000]) or (ACS8 [PF3D7_0215300]) or (ACS2 [PF3D7_0301000]) or (ACS6 [PF3D7_0401900]) or (ACS10 [PF3D7_0525100]) or (ACS12 [PF3D7_0619500]) or (ACS11 [PF3D7_1238800]) or (ACS3 [PF3D7_1253400]) or (ACS7 [PF3D7_1200700]) or (PF3D7_0605900)

16. fatty-acid--CoA ligase (FACOAL1821i)
   ATP + CoenzymeA + linoleicacid(allcisC18:2)n-6 -> AMP + linoleiccoenzymeA + Diphosphate  (cytosol)
   Genes: (ACS4 [PF3D7_1372400]) or (ACS5 [PF3D7_0731600]) or (PF3D7_1477900) or (ACS1a [PF3D7_1479000]) or (ACS9 [PF3D7_0215000]) or (ACS8 [PF3D7_0215300]) or (ACS2 [PF3D7_0301000]) or (ACS6 [PF3D7_0401900]) or (ACS10 [PF3D7_0525100]) or (ACS12 [PF3D7_0619500]) or (ACS11 [PF3D7_1238800]) or (ACS3 [PF3D7_1253400]) or (ACS7 [PF3D7_1200700]) or (PF3D7_0605900)

17. glycerol-3-phosphate acyltransferase (C18:2) (GPAM_pf_18_2)
   Glycerol3-phosphate + linoleiccoenzymeA -> lysophosphatidicacid(plasmodium,C18:2) + CoenzymeA  (cytosol)
   Genes: GAT [PF3D7_1212500] or G3PAT [PF3D7_1318200]

18. arachidonic acid activation (FACOAL204i)
   arachidonicacid + ATP + CoenzymeA -> AMP + C20:4-CoA + Diphosphate  (cytosol)
   Genes: (ACS4 [PF3D7_1372400]) or (ACS5 [PF3D7_0731600]) or (PF3D7_1477900) or (ACS1a [PF3D7_1479000]) or (ACS9 [PF3D7_0215000]) or (ACS8 [PF3D7_0215300]) or (ACS2 [PF3D7_0301000]) or (ACS6 [PF3D7_0401900]) or (ACS10 [PF3D7_0525100]) or (ACS12 [PF3D7_0619500]) or (ACS11 [PF3D7_1238800]) or (ACS3 [PF3D7_1253400]) or (ACS7 [PF3D7_1200700]) or (PF3D7_0605900)

19. glycerol-3-phosphate acyltransferase (C20:4) (GPAM_pf_20_4)
   C20:4-CoA + Glycerol3-phosphate -> lysophosphatidicacid(plasmodium,C20:4) + CoenzymeA  (cytosol)
   Genes: GAT [PF3D7_1212500] or G3PAT [PF3D7_1318200]

20. Long-chain-fatty-acid-CoA ligase (FACOAL80i)
   octanoate n C80 + ATP + CoenzymeA -> Octanoyl CoA n C80CoA + AMP + Diphosphate  (cytosol)
   Genes: (ACS4 [PF3D7_1372400]) or (ACS5 [PF3D7_0731600]) or (PF3D7_1477900) or (ACS1a [PF3D7_1479000]) or (ACS9 [PF3D7_0215000]) or (ACS8 [PF3D7_0215300]) or (ACS2 [PF3D7_0301000]) or (ACS6 [PF3D7_0401900]) or (ACS10 [PF3D7_0525100]) or (ACS12 [PF3D7_0619500]) or (ACS11 [PF3D7_1238800]) or (ACS3 [PF3D7_1253400]) or (ACS7 [PF3D7_1200700]) or (PF3D7_0605900)

21. Long-chain-fatty-acid-CoA ligase (FACOAL100i)
   Decanoate n C100 + ATP + CoenzymeA -> Decanoyl CoA n C100CoA + AMP + Diphosphate  (cytosol)
   Genes: (ACS4 [PF3D7_1372400]) or (ACS5 [PF3D7_0731600]) or (PF3D7_1477900) or (ACS1a [PF3D7_1479000]) or (ACS9 [PF3D7_0215000]) or (ACS8 [PF3D7_0215300]) or (ACS2 [PF3D7_0301000]) or (ACS6 [PF3D7_0401900]) or (ACS10 [PF3D7_0525100]) or (ACS12 [PF3D7_0619500]) or (ACS11 [PF3D7_1238800]) or (ACS3 [PF3D7_1253400]) or (ACS7 [PF3D7_1200700]) or (PF3D7_0605900)

22. Long-chain-fatty-acid-CoA ligase (FACOAL120i)
   Dodecanoate n C120 + ATP + CoenzymeA -> Dodecanoyl CoA n C120CoA + AMP + Diphosphate  (cytosol)
   Genes: (ACS4 [PF3D7_1372400]) or (ACS5 [PF3D7_0731600]) or (PF3D7_1477900) or (ACS1a [PF3D7_1479000]) or (ACS9 [PF3D7_0215000]) or (ACS8 [PF3D7_0215300]) or (ACS2 [PF3D7_0301000]) or (ACS6 [PF3D7_0401900]) or (ACS10 [PF3D7_0525100]) or (ACS12 [PF3D7_0619500]) or (ACS11 [PF3D7_1238800]) or (ACS3 [PF3D7_1253400]) or (ACS7 [PF3D7_1200700]) or (PF3D7_0605900)

23. Long-chain-fatty-acid-CoA ligase (FACOAL141i)
   tetradecenoate n C141 + ATP + CoenzymeA -> Tetradecenoyl CoA n C141CoA + AMP + Diphosphate  (cytosol)
   Genes: (ACS4 [PF3D7_1372400]) or (ACS5 [PF3D7_0731600]) or (PF3D7_1477900) or (ACS1a [PF3D7_1479000]) or (ACS9 [PF3D7_0215000]) or (ACS8 [PF3D7_0215300]) or (ACS2 [PF3D7_0301000]) or (ACS6 [PF3D7_0401900]) or (ACS10 [PF3D7_0525100]) or (ACS12 [PF3D7_0619500]) or (ACS11 [PF3D7_1238800]) or (ACS3 [PF3D7_1253400]) or (ACS7 [PF3D7_1200700]) or (PF3D7_0605900)

24. Long-chain-fatty-acid-CoA ligase (FACOAL161i)
   Hexadecenoate n C161 + ATP + CoenzymeA -> Hexadecenoyl CoA n C161CoA + AMP + Diphosphate  (cytosol)
   Genes: (ACS4 [PF3D7_1372400]) or (ACS5 [PF3D7_0731600]) or (PF3D7_1477900) or (ACS1a [PF3D7_1479000]) or (ACS9 [PF3D7_0215000]) or (ACS8 [PF3D7_0215300]) or (ACS2 [PF3D7_0301000]) or (ACS6 [PF3D7_0401900]) or (ACS10 [PF3D7_0525100]) or (ACS12 [PF3D7_0619500]) or (ACS11 [PF3D7_1238800]) or (ACS3 [PF3D7_1253400]) or (ACS7 [PF3D7_1200700]) or (PF3D7_0605900)

25. lignoceric acid activation (FACOAL240i)
   LignocericacidortetracosanoicacidC24:0 + ATP + CoenzymeA -> C24:4-CoA9Z,12Z,15Z,18Z-tetracosatetraenoyl-CoA + AMP + Diphosphate  (cytosol)
   Genes: (ACS4 [PF3D7_1372400]) or (ACS5 [PF3D7_0731600]) or (PF3D7_1477900) or (ACS1a [PF3D7_1479000]) or (ACS9 [PF3D7_0215000]) or (ACS8 [PF3D7_0215300]) or (ACS2 [PF3D7_0301000]) or (ACS6 [PF3D7_0401900]) or (ACS10 [PF3D7_0525100]) or (ACS12 [PF3D7_0619500]) or (ACS11 [PF3D7_1238800]) or (ACS3 [PF3D7_1253400]) or (ACS7 [PF3D7_1200700]) or (PF3D7_0605900)

26. fatty-acyl-CoA synthase (n-C18:0CoA) (FAS180COA), EC 2.3.1.86
   3 H+ + Malonyl-CoA + 2 Nicotinamideadeninedinucleotidephosphate-reduced + Palmitoyl-CoA(n-C16:0CoA) -> CO2 + CoenzymeA + H2O + 2 Nicotinamideadeninedinucleotidephosphate + Stearoyl-CoA(n-C18:0CoA)  (cytosol)
   Genes: ELO3 [PF3D7_0920000] or PF3D7_0605900 or PF3D7_0109300

Genes: SCD, PF3D7_1367500, PF3D7_1232300, ACS4, ACS5, PF3D7_1477900, ACS1a, ACS9, ACS8, ACS2, ACS6, ACS10, ACS12, ACS11, ACS3, ACS7, PF3D7_0605900, PF3D7_1216200, G3PDH, GAT, G3PAT, CA, LPAAT, ELO3, PF3D7_0109300, HCS2, ACC